One subsystem of MAG1 (Sahak212/metabolic_models), a genome-scale metabolic model of an organism or community that the file does not name: 19 reactions and 1 gene.

reaction | equation | compartment | EC | gene rule | PMID
Succinyl-CoA:acetyl-CoA C-acyltransferase | CoA + 3-Oxoadipyl-CoA => Acetyl-CoA + Succinyl-CoA | cytosol | 2.3.1.16 | gnl_Prokka_MAG1_2_891687_890530 | -
acetyl-CoA:propanoyl-CoA 2-C-acetyltransferase | Acetyl-CoA + Propionyl-CoA <=> CoA + 2-Methylacetoacetyl-CoA | cytosol | 2.3.1.16 | gnl_Prokka_MAG1_2_891687_890530 | -
butanoyl-CoA:acetyl-CoA C-butanoyltransferase | Acetyl-CoA + Butyryl-CoA <=> CoA + 3-Oxohexanoyl-CoA | cytosol | 2.3.1.16 | gnl_Prokka_MAG1_2_891687_890530 | -
Octanoyl-CoA:acetyl-CoA C-acyltransferase | Acetyl-CoA + Octanoyl-CoA <=> CoA + 3-Oxodecanoyl-CoA | cytosol | 2.3.1.16 | gnl_Prokka_MAG1_2_891687_890530 | -
myristoyl-CoA:acetylCoA C-myristoyltransferase | Acetyl-CoA + Myristoyl-CoA <=> CoA + 3-Oxopalmitoyl-CoA | cytosol | 2.3.1.16 | gnl_Prokka_MAG1_2_891687_890530 | -
Decanoyl-CoA:acetyl-CoA C-acyltransferase | Acetyl-CoA + Decanoyl-CoA <=> CoA + 3-Oxododecanoyl-CoA | cytosol | 2.3.1.16 | gnl_Prokka_MAG1_2_891687_890530 | -
Hexanoyl-CoA:acetyl-CoA C-acyltransferase | Acetyl-CoA + Hexanoyl-CoA <=> CoA + 3-Oxooctanoyl-CoA | cytosol | 2.3.1.16 | gnl_Prokka_MAG1_2_891687_890530 | -
rxn03796 | CoA + Benzoyl acetyl-CoA <=> H+ + Acetyl-CoA + Benzoyl-CoA | cytosol | 2.3.1.16 | gnl_Prokka_MAG1_2_891687_890530 | -
Acyl-CoA:acetyl-CoA C-acyltransferase | Acetyl-CoA + Acyl-CoA <=> CoA + 3-Oxoacyl-CoA | cytosol | 2.3.1.16 | gnl_Prokka_MAG1_2_891687_890530 | -
Lauroyl-CoA:acetyl-CoA C-acyltransferase | Acetyl-CoA + Lauroyl-CoA <=> CoA + 3-Oxotetradecanoyl-CoA | cytosol | 2.3.1.16 | gnl_Prokka_MAG1_2_891687_890530 | -
rxn07681 | Acetyl-CoA + OPC6-CoA <=> CoA + 3-Oxo-OPC8-CoA | cytosol | 2.3.1.16 | gnl_Prokka_MAG1_2_891687_890530 | -
rxn07685 | Acetyl-CoA + OPC4-CoA <=> CoA + 3-Oxo-OPC6-CoA | cytosol | 2.3.1.16 | gnl_Prokka_MAG1_2_891687_890530 | -
rxn07689 | Acetyl-CoA + (+)-7-Isojasmonic acid CoA <=> CoA + 3-Oxo-OPC4-CoA | cytosol | 2.3.1.16 | gnl_Prokka_MAG1_2_891687_890530 | -
rxn07727 | Acetyl-CoA + (4Z,7Z,10Z,13Z,16Z,19Z)-Docosahexaenoyl-CoA <=> CoA + (6Z,9Z,12Z,15Z,18Z,21Z)-3-Oxotetracosahexa-6,9,12,15,18,21-enoyl-CoA | cytosol | 2.3.1.16 | gnl_Prokka_MAG1_2_891687_890530 | -
rxn07743 | Acetyl-CoA + (4Z,7Z,10Z,13Z,16Z)-Docosapentaenoyl-CoA <=> CoA + (6Z,9Z,12Z,15Z,18Z)-3-Oxotetracosapenta-6,9,12,15,18-enoyl-CoA | cytosol | 2.3.1.16 | gnl_Prokka_MAG1_2_891687_890530 | -
7-methyl-3-oxo-6-octenoyl-CoA:acetyl-CoA C-acyltransferase | CoA + 7-Methyl-3-oxo-6-octenoyl-CoA <=> Acetyl-CoA + 5-Methylhex-4-enoyl-CoA | cytosol | 2.3.1.16 | gnl_Prokka_MAG1_2_891687_890530 | -
3-methylcrotonyl-CoA:acetyl-CoA C-acyltransferase | CoA + 5-Methyl-3-oxo-4-hexenoyl-CoA <=> H+ + Acetyl-CoA + Dimethylacryloyl-CoA | cytosol | 2.3.1.16 | gnl_Prokka_MAG1_2_891687_890530 | -
acetyl-CoA C-acyltransferase, putative / 3-ketoacyl-CoA thiolase, putative | CoA + 3alpha,7alpha-Dihydroxy-5beta-24-oxocholestanoyl-CoA => Propionyl-CoA + Chenodeoxyglycocholoyl-CoA | cytosol | 2.3.1.16 | gnl_Prokka_MAG1_2_891687_890530 | -
3-ketoacyl-CoA thiolase | CoA + 3-Oxostearoyl-CoA => H+ + Acetyl-CoA + Palmitoyl-CoA | cytosol | 2.3.1.16 | gnl_Prokka_MAG1_2_891687_890530 | -

Subsystem: ethylbenzene degradation (anaerobic)